KBase model GCF_000243115.2: Glyoxylate and dicarboxylate metabolism
Organism: Niabella soli DSM 19437
12 reactions and 12 genes.
The model file names no subsystems; reactions are grouped by the subsystem or pathway that their identifiers have in BiGG, VMH, KEGG or MetaCyc, so a group may be only a fragment of its pathway.

- Hydroxypyruvate ⇌ Tartronate semialdehyde in the cytosol. hydroxypyruvate aldose-ketose-isomerase (EC 5.3.1.22), encoded by NIASO_RS12065 and NIASO_RS05170. KEGG R01394.
- 2 H2O2 → 2 H2O + O2 in the cytosol. hydrogen-peroxide:hydrogen-peroxide oxidoreductase (EC 1.11.1.21, 1.11.1.6), encoded by NIASO_RS16125. KEGG R00009.
- 4-Hydroxy-2-oxoglutarate ⇌ Pyruvate + Glyoxalate in the cytosol. 4-hydroxy-2-oxoglutarate glyoxylate-lyase (pyruvate-forming) (EC 4.1.3.16, 4.1.3.42), encoded by NIASO_RS17395. KEGG R00470.
- NADP + Glycolate ⇌ NADPH + Glyoxalate + H+ in the cytosol. Glycolate:NADP+ oxidoreductase (EC 1.1.1.26, 1.1.1.79), encoded by NIASO_RS14110. KEGG R00465.
- NAD + Glycolate ⇌ NADH + Glyoxalate + H+ in the cytosol. Glycolate:NAD+ oxidoreductase (EC 1.1.1.26, 1.1.1.29, 1.1.99.14), encoded by NIASO_RS14110. KEGG R00717.
- H2O + NAD + Glyoxalate ⇌ NADH + 2 H+ + Oxalate in the cytosol. aldehyde dehydrogenase (glyoxylate, NAD), encoded by NIASO_RS18515 and NIASO_RS16975.
- 2 Glyoxalate + H+ → CO2 + Tartronate semialdehyde in the cytosol. glyoxylate carboxy-lyase (dimerizing; tartronate-semialdehyde-forming) (EC 4.1.1.47), no gene assigned. KEGG R00013.
- H2O + 10-Formyltetrahydrofolate → Formate + H+ + Tetrahydrofolate in the cytosol. 10-Formyltetrahydrofolate amidohydrolase (EC 3.5.1.10), encoded by NIASO_RS01080. KEGG R00944.
- NAD + Formate → NADH + CO2 in the cytosol. Formate:NAD+ oxidoreductase (EC 1.17.1.9, 1.2.1.2), encoded by NIASO_RS15265 or NIASO_RS15270. KEGG R00519.
- 2 L-Glutamate + 2 Oxidizedferredoxin ⇌ 2-Oxoglutarate + L-Glutamine + 2 H+ + 2 Reducedferredoxin in the cytosol. L-Glutamate:ferredoxin oxidoreductase (transaminating) (EC 1.4.7.1), encoded by NIASO_RS02895. KEGG R00021.
- H2O + NAD + Glycolaldehyde → NADH + 2 H+ + Glycolate in the cytosol. glycolaldehyde:NAD+ oxidoreductase (EC 1.2.1.21), no gene assigned. KEGG R01333.
- O2 + Glycolate → H2O2 + Glyoxalate in the cytosol. Glycolate:oxygen 2-oxidoreductase (EC 1.1.3.15), encoded by NIASO_RS10905. KEGG R00475.

Genes: NIASO_RS14110, NIASO_RS12065, NIASO_RS05170, NIASO_RS18515, NIASO_RS16975, NIASO_RS16125, NIASO_RS10905, NIASO_RS17395, NIASO_RS01080, NIASO_RS02895, NIASO_RS15265, NIASO_RS15270